A KEGG organism pathway
Organism: Methanosarcina barkeri Fusaro (Prokaryotes > Archaea > Methanobacteriota > Methanosarcina)
The steps and any description are KEGG's general ones. This genome's genes are matched to them by orthology.

Reaction sequence 1 (genes listed for only part of it):
(1) GTP => (8S)-3',8-Cyclo-7,8-dihydroguanosine 5'-triphosphate. GTP + S-Adenosyl-L-methionine + Reduced acceptor <=> (8S)-3',8-Cyclo-7,8-dihydroguanosine 5'-triphosphate + 5'-Deoxyadenosine + L-Methionine + Acceptor (R09394, EC 4.1.99.22). Catalysed by GTP 3',8-cyclase: Mbar_A1190.
(2) (8S)-3',8-Cyclo-7,8-dihydroguanosine 5'-triphosphate => Precursor Z. (8S)-3',8-Cyclo-7,8-dihydroguanosine 5'-triphosphate + H2O <=> Precursor Z + Diphosphate (R11372, EC 4.6.1.17). Catalysed by cyclic pyranopterin monophosphate synthase: Mbar_A0364.
(3) Precursor Z => Molybdopterin. Precursor Z + 2 Thiocarboxy-[sulfur-carrier protein] <=> Molybdopterin + 2 Sulfur-carrier protein (R09395, EC 2.8.1.12). Catalysed by molybdopterin synthase catalytic subunit: Mbar_A2304.
(4) Molybdopterin => Adenylated molybdopterin. Reaction R09726. No gene is listed for this step.
(5) Adenylated molybdopterin => Molybdoenzyme molybdenum cofactor. Adenylated molybdopterin + Molybdate <=> Molybdoenzyme molybdenum cofactor + AMP + H2O (R09735, EC 2.10.1.1). Catalysed by molybdopterin molybdotransferase: Mbar_A0495, Mbar_A0575, Mbar_A2674.

Further reactions:
* 7,8-Dihydroneopterin 3'-triphosphate => 7,8-Dihydroneopterin. 7,8-Dihydroneopterin 3'-triphosphate + 3 H2O <=> 7,8-Dihydroneopterin + 3 Orthophosphate (R04620, EC 3.1.3.1). Catalysed by alkaline phosphatase: Mbar_A1231.
* 7,8-Dihydroneopterin => 6-(Hydroxymethyl)-7,8-dihydropterin. 7,8-Dihydroneopterin <=> Glycolaldehyde + 6-(Hydroxymethyl)-7,8-dihydropterin (R03504, EC 4.1.2.25). Catalysed by dihydroneopterin aldolase: Mbar_A0873.
* 6-(Hydroxymethyl)-7,8-dihydropterin => 6-Hydroxymethyl-7,8-dihydropterin diphosphate. ATP + 6-(Hydroxymethyl)-7,8-dihydropterin <=> AMP + 6-Hydroxymethyl-7,8-dihydropterin diphosphate (R03503, EC 2.7.6.3). Catalysed by 2-amino-4-hydroxy-6-hydroxymethyldihydropteridine diphosphokinase: Mbar_A3612.
* 6-(Hydroxymethyl)-7,8-dihydropterin => Dihydropteroate. 6-(Hydroxymethyl)-7,8-dihydropterin + 4-Aminobenzoate <=> Dihydropteroate + H2O (R03066, EC 2.5.1.15). Catalysed by dihydropteroate synthase: Mbar_A2314.
* 6-Hydroxymethyl-7,8-dihydropterin diphosphate => Dihydropteroate. 6-Hydroxymethyl-7,8-dihydropterin diphosphate + 4-Aminobenzoate <=> Diphosphate + Dihydropteroate (R03067, EC 2.5.1.15). Catalysed by dihydropteroate synthase: Mbar_A2314.
* 7,8-Dihydroneopterin 3'-triphosphate => 6-Carboxy-5,6,7,8-tetrahydropterin. 7,8-Dihydroneopterin 3'-triphosphate + H2O <=> 6-Carboxy-5,6,7,8-tetrahydropterin + Acetaldehyde + Triphosphate (R09959, EC 4.1.2.50). Catalysed by 6-pyruvoyltetrahydropterin/6-carboxytetrahydropterin synthase: Mbar_A0134, Mbar_A2626.
* 6-Carboxy-5,6,7,8-tetrahydropterin => 7-Carboxy-7-carbaguanine. 6-Carboxy-5,6,7,8-tetrahydropterin <=> 7-Carboxy-7-carbaguanine + Ammonia (R10002, EC 4.3.99.3). Catalysed by 7-carboxy-7-deazaguanine synthase: Mbar_A0135.
* 7-Carboxy-7-carbaguanine => 7-Cyano-7-carbaguanine. 2 ATP + Ammonia + 7-Carboxy-7-carbaguanine <=> 2 AMP + 2 Diphosphate + 7-Cyano-7-carbaguanine (R09978, EC 6.3.4.20). Catalysed by 7-cyano-7-deazaguanine synthase: Mbar_A0137.
* 7,8-Dihydroneopterin 3'-triphosphate => 6-Pyruvoyltetrahydropterin. 7,8-Dihydroneopterin 3'-triphosphate <=> 6-Pyruvoyltetrahydropterin + Triphosphate (R04286, EC 4.2.3.12). Catalysed by 6-pyruvoyltetrahydropterin/6-carboxytetrahydropterin synthase: Mbar_A0134, Mbar_A2626.
* GTP => 7,8-Dihydroneopterin 2',3'-cyclic phosphate. GTP + H2O <=> 7,8-Dihydroneopterin 2',3'-cyclic phosphate + Formate + Diphosphate (R10348, EC 3.5.4.39). Catalysed by GTP cyclohydrolase IV: Mbar_A1183.
* 4-(beta-D-Ribofuranosyl)aniline 5'-phosphate + 6-Hydroxymethyl-7,8-dihydropterin diphosphate => N-[(7,8-Dihydropterin-6-yl)methyl]-4-(beta-D-ribofuranosyl)aniline 5'-phosphate. 6-Hydroxymethyl-7,8-dihydropterin diphosphate + 4-(beta-D-Ribofuranosyl)aniline 5'-phosphate <=> N-[(7,8-Dihydropterin-6-yl)methyl]-4-(beta-D-ribofuranosyl)aniline 5'-phosphate + Diphosphate (R10339, EC 2.5.1.105). Catalysed by 7,8-dihydropterin-6-yl-methyl-4-(beta-D-ribofuranosyl)aminobenzene 5'-phosphate synthase: Mbar_A1077, Mbar_A2125.
* Molybdoenzyme molybdenum cofactor => Guanylyl molybdenum cofactor. Molybdoenzyme molybdenum cofactor + GTP <=> Guanylyl molybdenum cofactor + Diphosphate (R11581, EC 2.7.7.77). Catalysed by molybdenum cofactor guanylyltransferase: Mbar_A2305.
* 5,6,7,8-Tetrahydromethanopterin => Tetrahydrosarcinapterin. ATP + 5,6,7,8-Tetrahydromethanopterin + L-Glutamate <=> ADP + Orthophosphate + Tetrahydrosarcinapterin (R09594, EC 6.3.2.33). Catalysed by tetrahydromethanopterin:alpha-L-glutamate ligase: Mbar_A3203.
* 7,8-Dihydromethanopterin => 5,6,7,8-Tetrahydromethanopterin. 5,6,7,8-Tetrahydromethanopterin + Acceptor <=> 7,8-Dihydromethanopterin + Reduced acceptor (R10802, EC 1.5.99.15). Catalysed by dihydromethanopterin reductase (acceptor): Mbar_A1610.
* 5-Phospho-alpha-D-ribose 1-diphosphate + 4-Hydroxybenzoate => 4-(beta-D-Ribofuranosyl)phenol 5'-phosphate. 5-Phospho-alpha-D-ribose 1-diphosphate + 4-Hydroxybenzoate <=> 4-(beta-D-Ribofuranosyl)phenol 5'-phosphate + CO2 + Diphosphate (R11102, EC 2.4.2.54). Catalysed by beta-ribofuranosylaminobenzene 5'-phosphate synthase: Mbar_A0806, Mbar_A1222.

Other genes on the map:
* Mbar_A1367: molybdenum cofactor biosynthesis protein

The pathway described above: Folate biosynthesis - Methanosarcina barkeri Fusaro
KEGG pathway mba00790
Class: Metabolism > Metabolism of cofactors and vitamins
